Pathway: Valine, leucine and isoleucine biosynthesis - Mycolicibacterium sp. ELW1
KEGG pathway myce00290
Organism: Mycolicibacterium sp. ELW1
Projected from a reference pathway through KEGG orthologs, so not all of it need apply to this organism.
Only part of this genome's gene assignments is listed here.
Class: Metabolism > Amino acid metabolism

## Reactions
* Pyruvate => (S)-2-Acetolactate. (S)-2-Acetolactate + CO2 <=> 2 Pyruvate (R00226, EC 2.2.1.6). Catalysed by acetolactate synthase I/III small subunit: ilvN (ACRDU6_22950).
* 2-Oxobutanoate => (S)-2-Aceto-2-hydroxybutanoate. Pyruvate + 2-Oxobutanoate <=> (S)-2-Aceto-2-hydroxybutanoate + CO2 (R08648, EC 2.2.1.6). Catalysed by acetolactate synthase I/III small subunit: ilvN.
* L-Threonine => 2-Oxobutanoate. L-Threonine <=> 2-Oxobutanoate + Ammonia (R00996, EC 4.3.1.19). Catalysed by threonine dehydratase: ilvA (ACRDU6_19435).

## Modules complete in this genome
* Isoleucine biosynthesis, threonine => 2-oxobutanoate => isoleucine (M00570)
